AGORA2 Bacillus cereus VD142: Pyruvate metabolism
Organism: Bacillus cereus VD142
25 reactions and 59 genes.

1. aldehyde dehydrogenase (aminoacetaldehyde, nad[c]), EC 1.2.1.3
   Aminoacetaldehyde + Water + Nicotinamide adenine dinucleotide <-> Glycine + 2 proton + Nicotinamide adenine dinucleotide - reduced  (cytosol)
   Genes: IC3_RS09835 or WP_002086880.1 or IC3_RS02495 or WP_002085816.1

2. (R)-Acetoin racemase
   (R)-Acetoin <-> (S)-Acetoin  (cytosol)
   Genes: WP_002088211.1 or IC3_RS11730

3. 2-Oxogluterate synthase, EC 1.2.4.2, 1.8.1.4, 2.3.1.61
   Carbon dioxide + Nicotinamide adenine dinucleotide - reduced + Succinyl-CoA -> 2-Oxoglutarate + Coenzyme A + Nicotinamide adenine dinucleotide  (cytosol)
   Genes: IC3_RS02390 or IC3_RS02385

4. alcohol dehydrogenase (glycerol), EC 1.1.1.1
   D-Glyceraldehyde + proton + Nicotinamide adenine dinucleotide - reduced <-> Glycerol + Nicotinamide adenine dinucleotide  (cytosol)
   Genes: IC3_RS06825 or WP_002087652.1 or WP_002085251.1 or IC3_RS22575 or WP_002087840.1 or WP_002085896.1 or IC3_RS19240 or WP_002087214.1 or IC3_RS14270

5. alcohol dehydrogenase (butanol), EC 1.1.1.-
   butanol + Nicotinamide adenine dinucleotide <-> Butanal + proton + Nicotinamide adenine dinucleotide - reduced  (cytosol)
   Genes: (WP_002087962.1 or IC3_RS10720) and unknown gene

6. Dihydroxyacetone phosphotransferase, EC 2.7.1.121
   glycerone + Phosphoenolpyruvate -> Dihydroxyacetone phosphate + Pyruvate  (cytosol)
   Genes: IC3_RS22825 or IC3_RS22820

7. Methylglyoxal Synthase, EC 4.2.3.3
   Dihydroxyacetone phosphate -> methylglyoxal + hydrogenphosphate  (cytosol)
   Genes: IC3_RS03750 or WP_000684753.1

8. Lactoylglutathione Lyase, EC 4.4.1.5
   Reduced glutathione + methylglyoxal -> (R)-S-lactoylglutathionate(1-)  (cytosol)
   Genes: IC3_RS17685 or IC3_RS17155 or IC3_RS21085 or WP_002087419.1 or IC3_RS00435

9. Hydroxyacylglutathione Hydrolase, EC 3.1.2.6
   Water + (R)-S-lactoylglutathionate(1-) -> Reduced glutathione + proton + D-lactate  (cytosol)
   Genes: IC3_RS13130

10. D-Lactate Dehydrogenase, EC 1.1.1.28
   D-lactate + Nicotinamide adenine dinucleotide <-> proton + Nicotinamide adenine dinucleotide - reduced + Pyruvate  (cytosol)

11. 2-aceto-2-hydroxybutanoate synthase, EC 2.2.1.6
   2-Oxobutanoate + proton + Pyruvate -> (S)-2-Aceto-2-hydroxybutanoate + Carbon dioxide  (cytosol)
   Genes: WP_002087360.1 or WP_002086294.1 or WP_002086744.1

12. pyruvate formate lyase, EC 2.3.1.54
   Coenzyme A + Pyruvate -> Acetyl-CoA + Formate  (cytosol)
   Genes: IC3_RS26810 or IC3_RS26815

13. acetaldehyde dehydrogenase (acetylating), EC 1.2.1.10
   Acetaldehyde + Coenzyme A + Nicotinamide adenine dinucleotide <-> Acetyl-CoA + proton + Nicotinamide adenine dinucleotide - reduced  (cytosol)
   Genes: IC3_RS22575 or IC3_RS14270

14. Acetyl-CoA:carbon-dioxide ligase (ADP-forming), EC 6.4.1.2
   Acetyl-CoA + Carboxybiotin-carboxyl-carrier protein -> Holocarboxylase (biotin covalent bound to Lys residue of apoC) + Malonyl-CoA  (cytosol)
   Genes: (IC3_RS09175 or IC3_RS15300) and IC3_RS15305

15. phosphotransacetylase, EC 2.3.1.8
   Acetyl-CoA + hydrogenphosphate <-> Acetyl phosphate + Coenzyme A  (cytosol)
   Genes: IC3_RS20270 or WP_002016367.1

16. acetate kinase, EC 2.7.2.1
   Acetate + ATP <-> Acetyl phosphate + ADP  (cytosol)
   Genes: WP_002015546.1 or IC3_RS15475

17. pyruvate oxidase, EC 1.2.2.2
   Water + Pyruvate + Ubiquinone-8 -> Acetate + Carbon dioxide + Ubiquinol-8  (cytosol)
   Genes: IC3_RS07345

18. Pyrophosphate:acetate phosphotransferase
   Acetate + Diphosphate -> Acetyl phosphate + hydrogenphosphate  (cytosol)
   Genes: WP_002090110.1 or WP_002016692.1 or IC3_RS23335 or IC3_RS26430

19. pyruvate decarboxylase, EC 4.1.1.1
   proton + Pyruvate -> Acetaldehyde + Carbon dioxide  (cytosol)
   Genes: IC3_RS19505 or IC3_RS19505

20. pyruvate oxidase, EC 1.2.3.3
   proton + O2 + hydrogenphosphate + Pyruvate -> Acetyl phosphate + Carbon dioxide + Hydrogen peroxide  (cytosol)
   Genes: WP_002085688.1

21. S lactate acetaldehyde lyase formate forming
   L-lactate -> Acetaldehyde + Formate  (cytosol)
   Genes: IC3_RS05200

22. L-Lactate dehydrogenase, irreversible
   2 Ferricytochrome c + L-lactate -> 2 Ferrocytochrome C + 2 proton + Pyruvate  (cytosol)
   Genes: WP_002089396.1 or IC3_RS05395 or WP_002012312.1 or WP_002089250.1 or WP_002090322.1 or IC3_RS16635 or IC3_RS22655 or IC3_RS22030

23. L-Lactate dehydrogenase (ubiquinone), EC 1.1.2.3
   L-lactate + Ubiquinone-8 -> Pyruvate + Ubiquinol-8  (cytosol)
   Genes: WP_002089396.1 or IC3_RS05395 or WP_002012312.1 or WP_002089250.1 or WP_002090322.1 or IC3_RS16635 or IC3_RS22655 or IC3_RS22030

24. L-Lactate dehydrogenase (menaquinone), EC 1.1.2.3
   L-lactate + Menaquinone 8 -> Menaquinol 8 + Pyruvate  (cytosol)
   Genes: IC3_RS16635 or IC3_RS22030 or IC3_RS22655 or WP_002089396.1 or WP_002012312.1 or IC3_RS05395 or WP_002090322.1 or WP_002089250.1

25. Malic Enzyme (NADP), EC 1.1.1.40
   L-malate + Nicotinamide adenine dinucleotide phosphate -> Carbon dioxide + Nicotinamide adenine dinucleotide phosphate - reduced + Pyruvate  (cytosol)
   Genes: IC3_RS15315 or IC3_RS25745